ModelinRefCondition_adocbl_c (bgoli/cbmpy-dev): Citric Acid Cycle
Organism: an organism or community that the file does not name
7 reactions.
The model file names no subsystems; reactions are grouped by the subsystem or pathway that their identifiers have in BiGG, VMH, KEGG or MetaCyc, so a group may be only a fragment of its pathway.

reaction | equation | compartment | EC | gene rule | PMID
isocitrate dehydrogenase (NADP) | NADP+ + Isocitrate -> CO2 + NADPH + 2-Oxoglutarate | cytosol | - | - | -
2 oxoglutarate decarboxylase | 2-Oxoglutarate + H+ -> CO2 + Succinic semialdehyde | cytosol | 4.1.1.71 | - | -
Succinate dehydrogenase | Succinate [cytosol] + FAD [cytosol] <-> FADH2 [extracellular space] + Fumarate [cytosol] | several | 1.3.5.1 | - | -
fumarase | H2O + Fumarate <-> L-Malate | cytosol | 4.2.1.2 | - | -
malate dehydrogenase | NAD+ + L-Malate <-> H+ + NADH + Oxaloacetate | cytosol | 1.1.1.299, 1.1.1.37 | - | -
citrate synthase | H2O + Acetyl-CoA + Oxaloacetate -> H+ + CoA + Citrate | cytosol | 2.3.3.1, 2.3.3.16, 2.3.3.3 | - | -
succinyl-CoA synthetase (ADP-forming) | ATP + CoA + Succinate <-> ADP + Phosphate + Succinyl-CoA | cytosol | 6.2.1.5 | - | -